Galactose metabolism in Salinispora tropica CNB-440
Subsystem of KBase model GCF_000016425.1, a genome-scale metabolic model of Salinispora tropica CNB-440. It holds 3 reactions and 5 genes.
The model file names no subsystems; reactions are grouped by the subsystem or pathway that their identifiers have in BiGG, VMH, KEGG or MetaCyc, so a group may be only a fragment of its pathway.

reaction | equation | compartment | EC | gene rule | PMID
ATP:D-tagatose-6-phosphate 1-phosphotransferase | ATP + D-Tagatose 6-phosphate ⇌ ADP + H+ + D-Tagatose 1,6-biphosphate | cytosol | 2.7.1.11, 2.7.1.144, 2.7.1.56 | STROP_RS16365 | -
UDPglucose 4-epimerase | UDP-glucose ⇌ UDP-galactose | cytosol | 5.1.3.2 | STROP_RS11145 and STROP_RS05765 and galE [STROP_RS04030] | -
UDP-D-galactopyranose furanomutase | UDP-galactose ⇌ UDP-D-galacto-1,4-furanose | cytosol | 5.4.99.9 | glf [STROP_RS08255] | -

Genes: STROP_RS16365, STROP_RS11145, STROP_RS05765, galE, glf